Phosphatidylethanolamine Biosynthesis PE(22:0/22:1(13Z)) (SMP0087871, PW088890)

Organism: Rattus norvegicus
Category: Metabolite Pathway / Metabolic
Propagated by homology from SMP0015656

Description:
Phosphatidylethanolamines (PE) are a class of phospholipids that incorporate a phosphoric acid headgroup into a diacylglycerol backbone. They are the second most abundant phospholipid in eukaryotic cell membranes, and contrary to phosphatidylcholine, it is concentrated with phosphatidylserine in the cell membrane's inner leaflet. In the visualization, all enzymes that are dark green in colour are membrane-localized. The first pathway synthesizes phosphatidylethanolamine from ethanolamine via the Kennedy pathway. First, the cytosol-localized enzyme choline/ethanolamine kinase catalyzes the conversion of choline into phosphocholine. Second, choline-phosphate cytidylyltransferase, localized to the endoplasmic reticulum membrane, catalyzes the conversion of phosphocholine to CDP-choline. Last, choline/ethanolaminephosphotransferase catalyzes phosphatidylcholine biosynthesis from CDP-choline. It requires either magnesium or manganese ions as cofactors. Phosphatidylethanolamine is also synthesized from phosphatidylserine at the mitochondrial inner membrane by phosphatidylserine decarboxylase. Phosphatidylserine, itself, is synthesized using a base-exchange reaction with phosphatidylcholine. This reaction is catalyzed by phosphatidylserine synthase which is located in the endoplasmic reticulum membrane.

Proteins:
Phosphatidylserine decarboxylase proenzyme, mitochondrial (Pisd, D3ZAW2); Phosphatidylserine synthase 1 (Ptdss1, Q5PQL5); Ethanolamine-phosphate cytidylyltransferase (Pcyt2, O88637); Choline kinase alpha (Chka, Q01134); Cholinephosphotransferase 1 (Chpt1, Q66H21)

Metabolites:
Adenosine diphosphate; Adenosine triphosphate; CDP-Ethanolamine; Carbon dioxide; Choline; Cytidine monophosphate; Cytidine triphosphate; DG(22:0/22:1(13Z)/0:0); Ethanolamine; Hydrogen Ion; L-Serine; O-Phosphoethanolamine; PC(22:0/22:1(13Z)); PE(22:0/22:1(13Z)); PS(22:0/22:1(13Z)); Pyrophosphate

Reactions:
1. PC(22:0/22:1(13Z)) + L-Serine => PS(22:0/22:1(13Z)) + Choline; catalyst: Phosphatidylserine synthase 1 (Ptdss1); EC 2.7.8.-
2. Transport: PS(22:0/22:1(13Z)) [Endoplasmic Reticulum Membrane] => PS(22:0/22:1(13Z)) [Mitochondrial Inner Membrane]
3. PS(22:0/22:1(13Z)) => PE(22:0/22:1(13Z)) + Carbon dioxide; catalyst: Phosphatidylserine decarboxylase proenzyme, mitochondrial (Pisd)
4. Transport: PE(22:0/22:1(13Z)) [Endoplasmic Reticulum Membrane] => PE(22:0/22:1(13Z)) [Mitochondrial Inner Membrane]
5. Ethanolamine + Adenosine triphosphate => Adenosine diphosphate + Hydrogen Ion + O-Phosphoethanolamine; catalyst: Choline/ethanolamine kinase (Chka); EC 2.7.1.82
6. Cytidine triphosphate + O-Phosphoethanolamine => CDP-Ethanolamine + Pyrophosphate; catalyst: Ethanolamine-phosphate cytidylyltransferase (Pcyt2); EC 2.7.7.14
7. CDP-Ethanolamine + DG(22:0/22:1(13Z)/0:0) => Cytidine monophosphate + PE(22:0/22:1(13Z)); catalyst: Cholinephosphotransferase 1 (Chpt1)

Linked pathways:
Phosphatidylcholine Biosynthesis via PC(22:0/22:1(13Z))

References:
PMID 15057822, PMID 15632090, PMID 22673903, PMID 15489334, PMID 6862014, PMID 2618245